Pathway: Homologous recombination - Campylobacter jejuni subsp. doylei 269.97
KEGG pathway cjd03440
Organism: Campylobacter jejuni subsp. doylei 269.97 (Prokaryotes > Bacteria > Campylobacterota > Campylobacter)
The steps and any description are KEGG's general ones. This genome's genes are matched to them by orthology.
Class: Genetic Information Processing > Replication and repair

[Genes]
recJ (JJD26997_0030): single-stranded-DNA-specific exonuclease RecJ [K07462; EC 3.1.-.-]
ssb (JJD26997_0652): single-strand binding protein [K03111]
JJD26997_0848: single-strand binding protein family [K03111]
recR (JJD26997_0461): recombination protein RecR [K06187]
recA (JJD26997_2047): recA protein [K03553]
ruvA (JJD26997_1211): Holliday junction DNA helicase RuvA [K03550]
ruvB (JJD26997_0287): Holliday junction DNA helicase RuvB [K03551; EC 5.6.2.4]
ruvC (JJD26997_2104): crossover junction endodeoxyribonuclease RuvC [K01159; EC 3.1.21.10]
recG (JJD26997_1474): ATP-dependent DNA helicase RecG [K03655; EC 5.6.2.4]
dnaE (JJD26997_1288): DNA polymerase III, alpha subunit [K02337; EC 2.7.7.7]
dnaN (JJD26997_0002): DNA polymerase III, beta subunit [K02338; EC 2.7.7.7]
dnaX (JJD26997_0571): DNA polymerase III, gamma/tau subunits [K02343; EC 2.7.7.7]
JJD26997_1369: DNA polymerase III [K02340; EC 2.7.7.7]
JJD26997_1085: DNA polymerase III, delta prime subunit-like protein [K02341; EC 2.7.7.7]
priA (JJD26997_1322): primosomal protein N' [K04066; EC 5.6.2.4]
